blankName (saracardoso/Metabolic_Models): Biopterin metabolism
Organism: Homo sapiens
27 reactions and 12 genes.

1. MAR04160, EC 3.5.4.16
   GTP + H2O -> 6-[(1S,2R)-1,2-dihydroxy-3-triphosphooxypropyl]-7,8-dihydropterin + formate + H+  (cytosol)
   Genes: GCH1
   Evidence: PMID 10727395

2. MAR04163, EC 4.2.3.12
   6-[(1S,2R)-1,2-dihydroxy-3-triphosphooxypropyl]-7,8-dihydropterin -> 6-pyruvoyltetrahydropterin + triphosphate  (cytosol)
   Genes: PTS
   Evidence: PMID 7493990

3. MAR04165, EC 1.1.1.153
   6-pyruvoyltetrahydropterin + 2 H+ + 2 NADPH <-> 2 NADP+ + tetrahydrobiopterin  (cytosol)
   Genes: SPR

4. MAR04523, EC 1.5.1.34
   dihydrobiopterin + H+ + NADPH <-> NADP+ + tetrahydrobiopterin  (cytosol)
   Genes: QDPR
   Evidence: PMID 7317032

5. L-Tryptophan, Tetrahydrobiopterin:Oxygen Oxidoreductase (5-Hydroxylating), EC 1.14.16.4
   O2 + tetrahydrobiopterin + tryptophan -> 5-hydroxy-L-tryptophan + dihydrobiopterin + H2O  (cytosol)
   Genes: TPH1 or TPH2 Closed in the default model.

6. MAR08740
   5-methyl-THF + dihydrobiopterin -> 5,10-methylene-THF + H+ + tetrahydrobiopterin  (cytosol) Closed in the default model.

7. MAR04166, EC 1.1.1.153, 1.1.1.220
   6-pyruvoyltetrahydropterin + H+ + NADPH -> 6-lactoyl-5,6,7,8-tetrahydropterin + NADP+  (cytosol)
   Genes: SPR
   Evidence: PMID 1883349, 2511841

8. MAR04167, EC 1.1.1.153
   6-lactoyl-5,6,7,8-tetrahydropterin + H+ + NADPH -> NADP+ + tetrahydrobiopterin  (cytosol)
   Genes: SPR
   Evidence: PMID 1883349

9. MAR04816, EC 3.1.3.1
   6-[(1S,2R)-1,2-dihydroxy-3-triphosphooxypropyl]-7,8-dihydropterin + 3 H2O -> dihydroneopterin + 2 H+ + 3 Pi  (cytosol)
   Genes: ALPL or ALPP or ALPG or ALPI
   Evidence: PMID 1730777 Closed in the default model.

10. MAR04817, EC 3.5.4.16
   2,5-diamino-6-(5-triphosphoryl-3,4-trihydroxy-2-oxopentyl)-amino-4-oxopyrimidine <-> 6-[(1S,2R)-1,2-dihydroxy-3-triphosphooxypropyl]-7,8-dihydropterin + H2O  (cytosol)
   Genes: GCH1
   Evidence: PMID 10727395

11. MAR04833, EC 3.5.4.16
   2,5-diaminopyrimidine nucleoside triphosphate + formate + H+ <-> formamidopyrimidine nucleoside triphosphate + H2O  (cytosol)
   Genes: GCH1
   Evidence: PMID 10727395

12. MAR04162, EC 3.5.4.16
   GTP + H2O -> 6-[(1S,2R)-1,2-dihydroxy-3-triphosphooxypropyl]-7,8-dihydropterin + formate + H+  (nucleus)
   Genes: GCH1
   Evidence: PMID 10727395

13. MAR04818, EC 3.5.4.16
   2,5-diamino-6-(5-triphosphoryl-3,4-trihydroxy-2-oxopentyl)-amino-4-oxopyrimidine <-> 6-[(1S,2R)-1,2-dihydroxy-3-triphosphooxypropyl]-7,8-dihydropterin + H2O  (nucleus)
   Genes: GCH1
   Evidence: PMID 10727395

14. MAR08738, EC 4.2.3.12
   6-[(1S,2R)-1,2-dihydroxy-3-triphosphooxypropyl]-7,8-dihydropterin -> 6-pyruvoyltetrahydropterin + triphosphate  (nucleus)
   Genes: PTS

15. MAR08739, EC 1.1.1.153
   6-pyruvoyltetrahydropterin + 2 H+ + 2 NADPH -> 2 NADP+ + tetrahydrobiopterin  (nucleus)
   Genes: SPR

16. MAR04834, EC 3.5.4.16
   2,5-diaminopyrimidine nucleoside triphosphate + formate + H+ <-> formamidopyrimidine nucleoside triphosphate + H2O  (nucleus)
   Genes: GCH1
   Evidence: PMID 10727395

17. MAR04169, EC 3.5.4.16
   GTP + H2O -> formamidopyrimidine nucleoside triphosphate  (cytosol)
   Genes: GCH1
   Evidence: PMID 10727395

18. MAR04170, EC 3.5.4.16
   GTP + H2O -> formamidopyrimidine nucleoside triphosphate  (nucleus)
   Genes: GCH1
   Evidence: PMID 10727395

19. MAR04539, EC 4.2.1.96
   4alpha-hydroxytetrahydrobiopterin <-> H2O + O2-4a-cyclic-tetrahydrobiopterin  (cytosol)
   Genes: PCBD2 or PCBD1
   Evidence: PMID 10727395, 8921004, 10727395, 10727395, 10727395

20. MAR04541, EC 4.2.1.96
   O2-4a-cyclic-tetrahydrobiopterin <-> quinonoid dihydrobiopterin  (cytosol)
   Genes: PCBD2 or PCBD1

21. MAR04543, EC 4.2.1.96
   4alpha-hydroxytetrahydrobiopterin <-> H2O + quinonoid dihydrobiopterin  (cytosol)
   Genes: PCBD2 or PCBD1
   Evidence: PMID 1988938, 1355046, 10727395

22. MAR04540, EC 4.2.1.96
   4alpha-hydroxytetrahydrobiopterin <-> H2O + O2-4a-cyclic-tetrahydrobiopterin  (nucleus)
   Genes: PCBD2 or PCBD1
   Evidence: PMID 10727395, 8921004, 10727395, 10727395, 10727395

23. MAR04542, EC 4.2.1.96
   O2-4a-cyclic-tetrahydrobiopterin <-> quinonoid dihydrobiopterin  (nucleus)
   Genes: PCBD2 or PCBD1
   Evidence: PMID 8921004

24. MAR04544, EC 4.2.1.96
   4alpha-hydroxytetrahydrobiopterin <-> H2O + quinonoid dihydrobiopterin  (nucleus)
   Genes: PCBD2 or PCBD1
   Evidence: PMID 1988938, 1355046, 10727395

25. MAR04835, EC 3.5.4.16
   2,5-diamino-6-(5-triphosphoryl-3,4-trihydroxy-2-oxopentyl)-amino-4-oxopyrimidine <-> 2,5-diaminopyrimidine nucleoside triphosphate  (cytosol)
   Genes: GCH1
   Evidence: PMID 10727395

26. MAR04836, EC 3.5.4.16
   2,5-diamino-6-(5-triphosphoryl-3,4-trihydroxy-2-oxopentyl)-amino-4-oxopyrimidine <-> 2,5-diaminopyrimidine nucleoside triphosphate  (nucleus)
   Genes: GCH1
   Evidence: PMID 10727395

27. MAR08538, EC 4.2.1.96
   4alpha-hydroxytetrahydrobiopterin -> dihydrobiopterin + H2O  (cytosol)
   Genes: PCBD2 or PCBD1

Genes: GCH1, PTS, SPR, QDPR, PCBD2, PCBD1, ALPL, ALPP, ALPG, ALPI, TPH1, TPH2